One subsystem of SRR9205724.asm1 (Gibbons-Lab/2021_microbiome_course_data), a genome-scale metabolic model of an organism or community that the file does not name: 47 reactions and 19 genes.
The model file names no subsystems; reactions are grouped by the subsystem or pathway that their identifiers have in BiGG, VMH, KEGG or MetaCyc, so a group may be only a fragment of its pathway.

1. Adenylate kinase (Inorganic triphosphate), EC 2.7.4.3
   AMP + Inorganic triphosphate ⇌ ADP + Diphosphate  (cytosol)
   Genes: k141_77_140

2. Adenylate kinase (Inorganic triphosphate)
   AMP + Inorganic triphosphate ⇌ ADP + Diphosphate  (cytosol)
   Genes: k141_77_140

3. NCAIR synthetase and NCAIR mutase
   5-amino-1-(5-phospho-D-ribosyl)imidazole + ATP + Bicarbonate → 5-amino-1-(5-phospho-D-ribosyl)imidazole-4-carboxylate + ADP + H+ + Phosphate  (cytosol)
   Genes: k141_22_3

4. Aspartate carbamoyltransferase
   L-Aspartate + Carbamoyl phosphate → N-Carbamoyl-L-aspartate + H+ + Phosphate  (cytosol)
   Genes: k141_105_66

5. ATP pyridoxal 5'-phosphotransferase
   ATP + Pyridoxamine → ADP + Pyridoxamine 5'-phosphate + H+  (cytosol)
   Genes: k141_47_287

6. DTTP cytidine 5'-phosphotransferase
   Cytidine + DTTP ⇌ CMP + DTDP + H+  (cytosol)
   Genes: k141_84_80

7. CMP deaminase, EC 3.5.4.12
   CMP + H2O + H+ → Ammonium + UMP  (cytosol)
   Genes: k141_124_77 or k141_33_38

8. CTP synthase  NH3, EC 6.3.4.2
   ATP + Ammonium + UTP → ADP + CTP + 2 H+ + Phosphate  (cytosol)
   Genes: k141_63_64

9. Cytidine kinase (ATP)
   ATP + Cytidine → ADP + CMP + H+  (cytosol)
   Genes: k141_84_80

10. Cytidine kinase (GTP)
   Cytidine + GTP → CMP + GDP + H+  (cytosol)
   Genes: k141_84_80

11. Cytidylate kinase (dCMP,dGTP)
   Cytidine + DGTP ⇌ CMP + DGDP + H+  (cytosol)
   Genes: k141_84_80

12. DATP cytidine 5'-phosphotransferase
   Cytidine + DATP → CMP + DADP + H+  (cytosol)
   Genes: k141_84_80

13. DATP uridine 5'-phosphotransferase
   DATP + Uridine → DADP + UMP + H+  (cytosol)
   Genes: k141_84_80

14. DCTP cytidine 5'-phosphotransferase
   Cytidine + DCTP → CMP + DCDP + H+  (cytosol)
   Genes: k141_84_80

15. DGTP uridine 5'-phosphotransferase
   DGTP + Uridine → DGDP + UMP + H+  (cytosol)
   Genes: k141_84_80

16. Dihydoorotic acid dehydrogenase NAD
   (S)-Dihydroorotate + Nicotinamide adenine dinucleotide → H+ + Nicotinamide adenine dinucleotide - reduced + Orotate  (cytosol)
   Genes: k141_47_28 or (k141_47_124 and k141_47_125)

17. Deoxyribokinase
   ATP + Deoxyribose → 2-Deoxy-D-ribose 5-phosphate + ADP + H+  (cytosol)
   Genes: k141_26_44

18. DTTP uridine 5'-phosphotransferase
   DTTP + Uridine → DTDP + UMP + H+  (cytosol)
   Genes: k141_84_80

19. DUTP cytidine 5'-phosphotransferase
   Cytidine + DUTP → CMP + DUDP + H+  (cytosol)
   Genes: k141_84_80

20. DUTP uridine 5'-phosphotransferase
   DUTP + Uridine → DUDP + UMP + H+  (cytosol)
   Genes: k141_84_80

21. Glutamyl-tRNA synthetase
   ATP + L-Glutamate + TRNA (Glu) → AMP + L-Glutamyl-tRNA(Glu) + Diphosphate  (cytosol)
   Genes: k141_55_15

22. 5-Methylcytosine aminohydrolase, EC 3.5.4.1
   5-Methylcytosine + H2O + H+ → Ammonium + Thymine  (cytosol)
   Genes: k141_27_96

23. Nucleoside triphosphate pyrophosphorylase (ditp)
   DITP(4-) + H2O → DIMP C10H12N4O7P + Diphosphate + H+  (cytosol)
   Genes: k141_87_40

24. Nucleoside triphosphate pyrophosphorylase (xtp)
   H2O + XTP → Diphosphate + Xanthosine 5'-phosphate + H+  (cytosol)
   Genes: k141_87_40

25. Nucleoside triphosphate pyrophosphorylase (dgtp)
   DGTP + H2O → DGMP + Diphosphate + H+  (cytosol)
   Genes: k141_87_40

26. Nucleoside triphosphate pyrophosphorylase (gtp)
   GTP + H2O → GMP + Diphosphate + H+  (cytosol)
   Genes: k141_87_40

27. Nucleoside triphosphate pyrophosphorylase (utp)
   H2O + UTP → Diphosphate + UMP + H+  (cytosol)
   Genes: k141_87_40

28. Nucleoside triphosphate pyrophosphorylase (itp)
   H2O + ITP → IMP + Diphosphate + H+  (cytosol)
   Genes: k141_87_40

29. Purine-nucleoside phosphorylase (Adenosine)
   Adenosine + Phosphate ⇌ Adenine + Alpha-D-Ribose 1-phosphate  (cytosol)
   Genes: k141_101_170

30. Purine-nucleoside phosphorylase (Deoxyadenosine)
   Deoxyadenosine + Phosphate ⇌ 2-Deoxy-D-ribose 1-phosphate + Adenine  (cytosol)
   Genes: k141_101_170

31. Deoxyuridine phosphorylase
   Deoxyuridine + Phosphate ⇌ 2-Deoxy-D-ribose 1-phosphate + Uracil  (cytosol)
   Genes: k141_101_170

32. Purine-nucleoside phosphorylase (Deoxyguanosine)
   Deoxyguanosine + Phosphate ⇌ 2-Deoxy-D-ribose 1-phosphate + Guanine  (cytosol)
   Genes: k141_101_170

33. Purine-nucleoside phosphorylase (Deoxyinosine)
   Deoxyinosine + Phosphate ⇌ 2-Deoxy-D-ribose 1-phosphate + Hypoxanthine  (cytosol)
   Genes: k141_101_170

34. Purine-nucleoside phosphorylase (Inosine)
   Inosine + Phosphate ⇌ Hypoxanthine + Alpha-D-Ribose 1-phosphate  (cytosol)
   Genes: k141_101_170

35. Purine-nucleoside phosphorylase (Xanthosine)
   Phosphate + Xanthosine ⇌ Alpha-D-Ribose 1-phosphate + Xanthine  (cytosol)
   Genes: k141_101_170

36. Pyrimidine-nucleoside phosphorylase (cytosine)
   Cytidine + Phosphate ⇌ Cytosine + Alpha-D-Ribose 1-phosphate  (cytosol)

37. Purine-nucleoside phosphorylase (Guanosine)
   Guanosine + Phosphate → Guanine + Alpha-D-Ribose 1-phosphate  (cytosol)
   Genes: k141_101_170

38. Thymidine kinase (ATP:thymidine)
   ATP + Thymidine → ADP + DTMP + H+  (cytosol)
   Genes: k141_21_85

39. UTP cytidine 5'-phosphotransferase
   Cytidine + UTP → CMP + UDP + H+  (cytosol)
   Genes: k141_84_80

40. DCTP uridine 5'-phosphotransferase
   DCTP + Uridine → DCDP + UMP + H+  (cytosol)
   Genes: k141_84_80

41. UTP uridine 5'-phosphotransferase
   Uridine + UTP → UDP + UMP + H+  (cytosol)
   Genes: k141_84_80

42. Uridine kinase (ATP:Uridine)
   ATP + Uridine → ADP + UMP + H+  (cytosol)
   Genes: k141_84_80

43. Uridine kinase (GTP:Uridine)
   GTP + Uridine → GDP + UMP + H+  (cytosol)
   Genes: k141_84_80

44. Uridine kinase (ITP:Uridine)
   ITP + Uridine → IDP + UMP + H+  (cytosol)
   Genes: k141_84_80

45. ITP cytidine 5'-phosphotransferase
   Cytidine + ITP → CMP + IDP + H+  (cytosol)
   Genes: k141_130_227

46. Deoxyuridine kinase (ATP:Deoxyuridine)
   ATP + Deoxyuridine → ADP + DUMP + H+  (cytosol)
   Genes: k141_21_85

47. 5'-nucleotidase (dUMP)
   DUMP + H2O → Deoxyuridine + Phosphate  (cytosol)
   Genes: k141_21_85 or k141_90_13

Subsystem: Nucleotide Metabolism